Glutathione metabolism in Lacticaseibacillus rhamnosus
Subsystem of Lactobacillus rhamnosus LMS2-1 (Tjmoutinho/Lactobacillus), a genome-scale metabolic model of Lacticaseibacillus rhamnosus. It holds 5 reactions and 6 genes.
The model file names no subsystems; reactions are grouped by the subsystem or pathway that their identifiers have in BiGG, VMH, KEGG or MetaCyc, so a group may be only a fragment of its pathway.

1. L-cysteinylglycine dipeptidase, EC 3.4.11.1, 3.4.11.2, 3.4.11.23
   H2O + Cys-Gly ⇌ Glycine + L-Cysteine  (cytosol)
   Genes: 525361_._3_._peg_._59 or (525361_._3_._peg_._1796 or 525361_._3_._peg_._639)

2. L-Glutamate:L-cysteine gamma-ligase (ADP-forming), EC 6.3.2.2
   ATP + L-Glutamate + L-Cysteine → ADP + Phosphate + H+ + gamma-Glutamylcysteine  (cytosol)
   Genes: 525361_._3_._peg_._160

3. glutathione gamma-glutamylaminopeptidase, EC 2.3.2.2, 3.4.19.13
   L-Glutamate + Cys-Gly → H2O + GSH  (cytosol)

4. Glutathione:hydrogen-peroxide oxidoreductase, EC 1.11.1.9
   H2O2 + 2 GSH → 2 H2O + Oxidized glutathione  (cytosol)
   Genes: 525361_._3_._peg_._629 or 525361_._3_._peg_._629

5. Thiosulfate:thiol sulfurtransferase, EC 2.8.1.3
   2 GSH + H2S2O3 ⇌ H+ + Sulfite + Oxidized glutathione + H2S  (cytosol)
   Genes: 525361_._3_._peg_._245